A KEGG organism pathway
Organism: Ruegeria sp. YS9 (Prokaryotes > Bacteria > Alphaproteobacteria > Ruegeria)
Derived from the reference map by orthology, which does not show that the pathway is active here.
Only part of this genome's gene assignments is listed here.

## Reactions
* Phosphonoacetaldehyde => Phosphonoacetate. Phosphonoacetaldehyde + NAD+ + H2O <=> Phosphonoacetate + NADH + H+ (R04251, EC 1.2.1.-). Catalysed by phosphonoacetaldehyde dehydrogenase: phnY (NOR97_16680).
* Phosphonoacetate => Acetate. Phosphonoacetate + H2O <=> Acetate + Orthophosphate (R00318, EC 3.11.1.2). Catalysed by phosphonoacetate hydrolase: phnA (NOR97_16675).
* Methylphosphonate => alpha-D-Ribose 1-methylphosphonate 5-triphosphate. ATP + Methylphosphonate <=> alpha-D-Ribose 1-methylphosphonate 5-triphosphate + Adenine (R10185, EC 2.7.8.37). Catalysed by alpha-D-ribose 1-methylphosphonate 5-triphosphate synthase subunit PhnL: phnL (NOR97_02845); alpha-D-ribose 1-methylphosphonate 5-triphosphate synthase subunit PhnH: phnH (NOR97_02820); alpha-D-ribose 1-methylphosphonate 5-triphosphate synthase subunit PhnG: phnG (NOR97_02815).
* (1R)-(2-Amino-1-hydroxyethyl)phosphonate => Phosphonoacetaldehyde. (1R)-(2-Amino-1-hydroxyethyl)phosphonate <=> Phosphonoacetaldehyde + Ammonia (R13195, EC 4.3.1.33). Catalysed by (R)-1-hydroxy-2-aminoethylphosphonate ammonia-lyase: NOR97_16685.

This pathway is Phosphonate and phosphinate metabolism - Ruegeria sp. YS9.
KEGG pathway ruy00440
Class: Metabolism > Metabolism of other amino acids

Natural products containing carbon-phosphorous bonds, so-called C-P compounds, are derivatives of phosphonate and phosphinate with substitution of alkyl group for hydrogen of phosphorus-hydrogen bonds. C-P compounds have been found in many organisms, but only protists and bacteria, mostly Actinobacteria, have biosynthetic capacity. A common reaction in the biosynthetic pathway is C-P bond forming reaction from phosphoenolpyruvate (PEP) to phosphonopyruvate (PnPy) catalyzed by PEP phosphomutase. 2-Aminoethylphosphonate (AEP) is the most abundant C-P compound in the natural world. AEP derivatives include phosphonoprotein, phosphonoglycan, and phosphonolipid. Other known C-P compounds are bioactive substances used in medicine (antibiotics) and agriculture (herbicide) such as fosfomycin, FR-33289, rhizocticin, and bialaphos.
